One subsystem of The Consensus Genome-Scale Metabolic Model of Yeast (hongzhonglu/AlphaGEM), a genome-scale metabolic model of Saccharomyces cerevisiae S288C: 472 reactions and 32 genes (part 1 of 4).

reaction | equation | compartment | EC | gene rule | PMID
ethanolamine kinase | ATP + ethanolamine => ADP + H+ + O-phosphoethanolamine | cytoplasm | 2.7.1.32, 2.7.1.82 | EKI1 or CKI1 | 9506987
phosphoethanolamine cytidyltransferase | CTP + H+ + O-phosphoethanolamine => CDP-ethanolamine + diphosphate | cytoplasm | 2.7.7.14 | ECT1 | -
glycerol-3-phosphate dehydrogenase (NAD) | dihydroxyacetone phosphate + H+ + NADH => glycerol 3-phosphate + NAD | cytoplasm | 1.1.1.8 | GPD1 or GPD2 | 8196651
glycerophosphodiester phosphodiesterase (glycerophosphocholine) | H2O + sn-glycero-3-phosphocholine => choline + glycerol 3-phosphate + H+ | cytoplasm | 3.1.4.46 | GDE1 | 16141200
choline kinase | ATP + choline => ADP + choline phosphate + H+ | cytoplasm | 2.7.1.32 | CKI1 | 10329685
choline phosphate cytididyltransferase | choline phosphate + CTP + H+ => CDP-choline + diphosphate | cytoplasm | 2.7.7.15 | PCT1 | -
acyl dhap reductase (16:0), ER membrane | H+ + NADPH + acylglycerone phosphate (16:0) => NADP(+) + 1-acyl-sn-glycerol 3-phosphate (16:0) | endoplasmic reticulum membrane | 1.1.1.101 | AYR1 | 22345606
acyl dhap reductase (16:1), ER membrane | H+ + NADPH + acylglycerone phosphate (16:1) => NADP(+) + 1-acyl-sn-glycerol 3-phosphate (16:1) | endoplasmic reticulum membrane | 1.1.1.101 | AYR1 | 22345606
acyl dhap reductase (18:0), ER membrane | H+ + NADPH + acylglycerone phosphate (18:0) => NADP(+) + 1-acyl-sn-glycerol 3-phosphate (18:0) | endoplasmic reticulum membrane | 1.1.1.101 | AYR1 | 22345606
acyl dhap reductase (18:1), ER membrane | H+ + NADPH + acylglycerone phosphate (18:1) => NADP(+) + 1-acyl-sn-glycerol 3-phosphate (18:1) | endoplasmic reticulum membrane | 1.1.1.101 | AYR1 | 22345606
acyl dhap reductase (16:0), lipid particle | H+ + acylglycerone phosphate (16:0) + NADPH => 1-acyl-sn-glycerol 3-phosphate (16:0) + NADP(+) | lipid particle | 1.1.1.101 | AYR1 | 22345606
acyl dhap reductase (16:1), lipid particle | H+ + acylglycerone phosphate (16:1) + NADPH => 1-acyl-sn-glycerol 3-phosphate (16:1) + NADP(+) | lipid particle | 1.1.1.101 | AYR1 | 22345606
acyl dhap reductase (18:0), lipid particle | H+ + acylglycerone phosphate (18:0) + NADPH => 1-acyl-sn-glycerol 3-phosphate (18:0) + NADP(+) | lipid particle | 1.1.1.101 | AYR1 | 22345606
acyl dhap reductase (18:1), lipid particle | H+ + acylglycerone phosphate (18:1) + NADPH => 1-acyl-sn-glycerol 3-phosphate (18:1) + NADP(+) | lipid particle | 1.1.1.101 | AYR1 | 22345606
CDP-diacylglycerol synthase (1-16:0, 2-16:1), mitochondrial membrane | phosphatidate (1-16:0, 2-16:1) + CTP + H+ <=> diphosphate + CDP-diacylglycerol (1-16:0, 2-16:1) | mitochondrial membrane | 2.7.7.41 | CDS1 | 22345606
phosphatidylglycerolphosphate synthase (1-16:0, 2-16:1), mitochondrial membrane | CDP-diacylglycerol (1-16:0, 2-16:1) + glycerol 3-phosphate => CMP + 3-(3-sn-phosphatidyl)-sn-glycerol 1-phosphate (1-16:0, 2-16:1) | mitochondrial membrane | 2.7.8.5 | PGS1 | 22345606
PGP phosphatase (1-16:0, 2-16:1), mitochondrial membrane | 3-(3-sn-phosphatidyl)-sn-glycerol 1-phosphate (1-16:0, 2-16:1) + H2O => 2 H+ + phosphatidylglycerol (1-16:0, 2-16:1) + phosphate | mitochondrial membrane | 3.1.3.27 | GEP4 | 22345606
CL synthase (1-16:0, 2-16:1, 3-16:0, 4-16:1), mitochondrial membrane | CDP-diacylglycerol (1-16:0, 2-16:1) + phosphatidylglycerol (1-16:0, 2-16:1) => 2 H+ + CMP + cardiolipin (1-16:0, 2-16:1, 3-16:0, 4-16:1) | mitochondrial membrane | 2.7.8.41 | CRD1 | 22345606
CL (1-16:0, 2-16:1, 3-16:0, 4-16:1) phospholipase (1-position), mitochondrial membrane | H2O + cardiolipin (1-16:0, 2-16:1, 3-16:0, 4-16:1) => H+ + monolysocardiolipin (2-16:1, 3-16:0, 4-16:1) + palmitate | mitochondrial membrane | 3.5.1.- | CLD1 | 22345606
MLCL (2-16:1, 3-16:0, 4-16:1):PC (1-16:0, 2-16:1) acyltransferase, mitochondrial membrane | monolysocardiolipin (2-16:1, 3-16:0, 4-16:1) + phosphatidylcholine (1-16:0, 2-16:1) <=> cardiolipin (1-16:1, 2-16:1, 3-16:0, 4-16:1) + 1-acylglycerophosphocholine (16:0) | mitochondrial membrane | 2.3.1.23 | TAZ1 | 22345606
MLCL (2-16:1, 3-16:0, 4-16:1):PC (1-16:0, 2-18:1) acyltransferase, mitochondrial membrane | monolysocardiolipin (2-16:1, 3-16:0, 4-16:1) + phosphatidylcholine (1-16:0, 2-18:1) <=> cardiolipin (1-18:1, 2-16:1, 3-16:0, 4-16:1) + 1-acylglycerophosphocholine (16:0) | mitochondrial membrane | 2.3.1.23 | TAZ1 | 22345606
MLCL (2-16:1, 3-16:1, 4-16:1):PC (1-16:0, 2-16:1) acyltransferase, mitochondrial membrane | monolysocardiolipin (2-16:1, 3-16:1, 4-16:1) + phosphatidylcholine (1-16:0, 2-16:1) <=> cardiolipin (1-16:1, 2-16:1, 3-16:1, 4-16:1) + 1-acylglycerophosphocholine (16:0) | mitochondrial membrane | 2.3.1.23 | TAZ1 | 22345606
MLCL (2-16:1, 3-16:1, 4-16:1):PC (1-16:1, 2-16:1) acyltransferase, mitochondrial membrane | monolysocardiolipin (2-16:1, 3-16:1, 4-16:1) + phosphatidylcholine (1-16:1, 2-16:1) <=> cardiolipin (1-16:1, 2-16:1, 3-16:1, 4-16:1) + 1-acylglycerophosphocholine (16:1) | mitochondrial membrane | 2.3.1.23 | TAZ1 | 22345606
MLCL (2-16:1, 3-16:1, 4-16:1):PC (1-18:0, 2-16:1) acyltransferase, mitochondrial membrane | monolysocardiolipin (2-16:1, 3-16:1, 4-16:1) + phosphatidylcholine (1-18:0, 2-16:1) <=> cardiolipin (1-16:1, 2-16:1, 3-16:1, 4-16:1) + 1-acylglycerophosphocholine (18:0) | mitochondrial membrane | 2.3.1.23 | TAZ1 | 22345606
MLCL (2-16:1, 3-16:1, 4-16:1):PC (1-18:1, 2-16:1) acyltransferase, mitochondrial membrane | monolysocardiolipin (2-16:1, 3-16:1, 4-16:1) + phosphatidylcholine (1-18:1, 2-16:1) <=> cardiolipin (1-16:1, 2-16:1, 3-16:1, 4-16:1) + 1-acylglycerophosphocholine (18:1) | mitochondrial membrane | 2.3.1.23 | TAZ1 | 22345606
MLCL (1-16:1, 2-16:1, 4-16:1):PC (1-16:0, 2-16:1) acyltransferase, mitochondrial membrane | monolysocardiolipin (1-16:1, 2-16:1, 4-16:1) + phosphatidylcholine (1-16:0, 2-16:1) <=> cardiolipin (1-16:1, 2-16:1, 3-16:1, 4-16:1) + 1-acylglycerophosphocholine (16:0) | mitochondrial membrane | 2.3.1.23 | TAZ1 | 22345606
MLCL (1-16:1, 2-16:1, 4-16:1):PC (1-16:1, 2-16:1) acyltransferase, mitochondrial membrane | monolysocardiolipin (1-16:1, 2-16:1, 4-16:1) + phosphatidylcholine (1-16:1, 2-16:1) <=> cardiolipin (1-16:1, 2-16:1, 3-16:1, 4-16:1) + 1-acylglycerophosphocholine (16:1) | mitochondrial membrane | 2.3.1.23 | TAZ1 | 22345606
MLCL (1-16:1, 2-16:1, 4-16:1):PC (1-18:0, 2-16:1) acyltransferase, mitochondrial membrane | monolysocardiolipin (1-16:1, 2-16:1, 4-16:1) + phosphatidylcholine (1-18:0, 2-16:1) <=> cardiolipin (1-16:1, 2-16:1, 3-16:1, 4-16:1) + 1-acylglycerophosphocholine (18:0) | mitochondrial membrane | 2.3.1.23 | TAZ1 | 22345606
MLCL (1-16:1, 2-16:1, 4-16:1):PC (1-18:1, 2-16:1) acyltransferase, mitochondrial membrane | monolysocardiolipin (1-16:1, 2-16:1, 4-16:1) + phosphatidylcholine (1-18:1, 2-16:1) <=> cardiolipin (1-16:1, 2-16:1, 3-16:1, 4-16:1) + 1-acylglycerophosphocholine (18:1) | mitochondrial membrane | 2.3.1.23 | TAZ1 | 22345606
MLCL (2-16:1, 3-16:0, 4-16:1):PC (1-18:1, 2-16:1) acyltransferase, mitochondrial membrane | monolysocardiolipin (2-16:1, 3-16:0, 4-16:1) + phosphatidylcholine (1-18:1, 2-16:1) <=> cardiolipin (1-16:1, 2-16:1, 3-16:0, 4-16:1) + 1-acylglycerophosphocholine (18:1) | mitochondrial membrane | 2.3.1.23 | TAZ1 | 22345606
MLCL (2-16:1, 3-16:0, 4-16:1):PC (1-18:1, 2-18:1) acyltransferase, mitochondrial membrane | monolysocardiolipin (2-16:1, 3-16:0, 4-16:1) + phosphatidylcholine (1-18:1, 2-18:1) <=> cardiolipin (1-18:1, 2-16:1, 3-16:0, 4-16:1) + 1-acylglycerophosphocholine (18:1) | mitochondrial membrane | 2.3.1.23 | TAZ1 | 22345606
MLCL (2-16:1, 3-16:1, 4-16:1):PC (1-18:1, 2-18:1) acyltransferase, mitochondrial membrane | monolysocardiolipin (2-16:1, 3-16:1, 4-16:1) + phosphatidylcholine (1-18:1, 2-18:1) <=> cardiolipin (1-18:1, 2-16:1, 3-16:1, 4-16:1) + 1-acylglycerophosphocholine (18:1) | mitochondrial membrane | 2.3.1.23 | TAZ1 | 22345606
MLCL (2-16:1, 3-18:0, 4-16:1):PC (1-18:1, 2-16:1) acyltransferase, mitochondrial membrane | monolysocardiolipin (2-16:1, 3-18:0, 4-16:1) + phosphatidylcholine (1-18:1, 2-16:1) <=> cardiolipin (1-16:1, 2-16:1, 3-18:0, 4-16:1) + 1-acylglycerophosphocholine (18:1) | mitochondrial membrane | 2.3.1.23 | TAZ1 | 22345606
MLCL (2-16:1, 3-18:0, 4-16:1):PC (1-18:1, 2-18:1) acyltransferase, mitochondrial membrane | monolysocardiolipin (2-16:1, 3-18:0, 4-16:1) + phosphatidylcholine (1-18:1, 2-18:1) <=> cardiolipin (1-18:1, 2-16:1, 3-18:0, 4-16:1) + 1-acylglycerophosphocholine (18:1) | mitochondrial membrane | 2.3.1.23 | TAZ1 | 22345606
MLCL (2-16:1, 3-18:1, 4-16:1):PC (1-18:1, 2-16:1) acyltransferase, mitochondrial membrane | monolysocardiolipin (2-16:1, 3-18:1, 4-16:1) + phosphatidylcholine (1-18:1, 2-16:1) <=> cardiolipin (1-16:1, 2-16:1, 3-18:1, 4-16:1) + 1-acylglycerophosphocholine (18:1) | mitochondrial membrane | 2.3.1.23 | TAZ1 | 22345606
MLCL (2-16:1, 3-18:1, 4-16:1):PC (1-18:1, 2-18:1) acyltransferase, mitochondrial membrane | monolysocardiolipin (2-16:1, 3-18:1, 4-16:1) + phosphatidylcholine (1-18:1, 2-18:1) <=> cardiolipin (1-18:1, 2-16:1, 3-18:1, 4-16:1) + 1-acylglycerophosphocholine (18:1) | mitochondrial membrane | 2.3.1.23 | TAZ1 | 22345606
MLCL (2-16:1, 3-16:0, 4-18:1):PC (1-18:1, 2-16:1) acyltransferase, mitochondrial membrane | monolysocardiolipin (2-16:1, 3-16:0, 4-18:1) + phosphatidylcholine (1-18:1, 2-16:1) <=> cardiolipin (1-16:1, 2-16:1, 3-16:0, 4-18:1) + 1-acylglycerophosphocholine (18:1) | mitochondrial membrane | 2.3.1.23 | TAZ1 | 22345606
MLCL (2-16:1, 3-16:0, 4-18:1):PC (1-18:1, 2-18:1) acyltransferase, mitochondrial membrane | monolysocardiolipin (2-16:1, 3-16:0, 4-18:1) + phosphatidylcholine (1-18:1, 2-18:1) <=> cardiolipin (1-18:1, 2-16:1, 3-16:0, 4-18:1) + 1-acylglycerophosphocholine (18:1) | mitochondrial membrane | 2.3.1.23 | TAZ1 | 22345606
MLCL (2-16:1, 3-16:1, 4-18:1):PC (1-18:1, 2-16:1) acyltransferase, mitochondrial membrane | monolysocardiolipin (2-16:1, 3-16:1, 4-18:1) + phosphatidylcholine (1-18:1, 2-16:1) <=> cardiolipin (1-16:1, 2-16:1, 3-16:1, 4-18:1) + 1-acylglycerophosphocholine (18:1) | mitochondrial membrane | 2.3.1.23 | TAZ1 | 22345606
MLCL (2-16:1, 3-16:1, 4-18:1):PC (1-18:1, 2-18:1) acyltransferase, mitochondrial membrane | monolysocardiolipin (2-16:1, 3-16:1, 4-18:1) + phosphatidylcholine (1-18:1, 2-18:1) <=> cardiolipin (1-18:1, 2-16:1, 3-16:1, 4-18:1) + 1-acylglycerophosphocholine (18:1) | mitochondrial membrane | 2.3.1.23 | TAZ1 | 22345606
MLCL (2-18:1, 3-16:0, 4-16:1):PC (1-18:1, 2-16:1) acyltransferase, mitochondrial membrane | monolysocardiolipin (2-18:1, 3-16:0, 4-16:1) + phosphatidylcholine (1-18:1, 2-16:1) <=> cardiolipin (1-16:1, 2-18:1, 3-16:0, 4-16:1) + 1-acylglycerophosphocholine (18:1) | mitochondrial membrane | 2.3.1.23 | TAZ1 | 22345606
MLCL (2-18:1, 3-16:0, 4-16:1):PC (1-18:1, 2-18:1) acyltransferase, mitochondrial membrane | monolysocardiolipin (2-18:1, 3-16:0, 4-16:1) + phosphatidylcholine (1-18:1, 2-18:1) <=> 1-acylglycerophosphocholine (18:1) + cardiolipin (1-18:1, 2-18:1, 3-16:0, 4-16:1) | mitochondrial membrane | 2.3.1.23 | TAZ1 | 22345606
MLCL (2-18:1, 3-16:1, 4-16:1):PC (1-18:1, 2-16:1) acyltransferase, mitochondrial membrane | monolysocardiolipin (2-18:1, 3-16:1, 4-16:1) + phosphatidylcholine (1-18:1, 2-16:1) <=> cardiolipin (1-16:1, 2-18:1, 3-16:1, 4-16:1) + 1-acylglycerophosphocholine (18:1) | mitochondrial membrane | 2.3.1.23 | TAZ1 | 22345606
MLCL (2-18:1, 3-16:1, 4-16:1):PC (1-18:1, 2-18:1) acyltransferase, mitochondrial membrane | monolysocardiolipin (2-18:1, 3-16:1, 4-16:1) + phosphatidylcholine (1-18:1, 2-18:1) <=> 1-acylglycerophosphocholine (18:1) + cardiolipin (1-18:1, 2-18:1, 3-16:1, 4-16:1) | mitochondrial membrane | 2.3.1.23 | TAZ1 | 22345606
MLCL (2-18:1, 3-18:0, 4-16:1):PC (1-18:1, 2-16:1) acyltransferase, mitochondrial membrane | monolysocardiolipin (2-18:1, 3-18:0, 4-16:1) + phosphatidylcholine (1-18:1, 2-16:1) <=> cardiolipin (1-16:1, 2-18:1, 3-18:0, 4-16:1) + 1-acylglycerophosphocholine (18:1) | mitochondrial membrane | 2.3.1.23 | TAZ1 | 22345606
MLCL (2-18:1, 3-18:0, 4-16:1):PC (1-18:1, 2-18:1) acyltransferase, mitochondrial membrane | monolysocardiolipin (2-18:1, 3-18:0, 4-16:1) + phosphatidylcholine (1-18:1, 2-18:1) <=> 1-acylglycerophosphocholine (18:1) + cardiolipin (1-18:1, 2-18:1, 3-18:0, 4-16:1) | mitochondrial membrane | 2.3.1.23 | TAZ1 | 22345606
MLCL (2-18:1, 3-18:1, 4-16:1):PC (1-18:1, 2-16:1) acyltransferase, mitochondrial membrane | monolysocardiolipin (2-18:1, 3-18:1, 4-16:1) + phosphatidylcholine (1-18:1, 2-16:1) <=> cardiolipin (1-16:1, 2-18:1, 3-18:1, 4-16:1) + 1-acylglycerophosphocholine (18:1) | mitochondrial membrane | 2.3.1.23 | TAZ1 | 22345606
MLCL (2-18:1, 3-18:1, 4-16:1):PC (1-18:1, 2-18:1) acyltransferase, mitochondrial membrane | monolysocardiolipin (2-18:1, 3-18:1, 4-16:1) + phosphatidylcholine (1-18:1, 2-18:1) <=> 1-acylglycerophosphocholine (18:1) + cardiolipin (1-18:1, 2-18:1, 3-18:1, 4-16:1) | mitochondrial membrane | 2.3.1.23 | TAZ1 | 22345606
MLCL (2-18:1, 3-16:0, 4-18:1):PC (1-18:1, 2-16:1) acyltransferase, mitochondrial membrane | monolysocardiolipin (2-18:1, 3-16:0, 4-18:1) + phosphatidylcholine (1-18:1, 2-16:1) <=> cardiolipin (1-16:1, 2-18:1, 3-16:0, 4-18:1) + 1-acylglycerophosphocholine (18:1) | mitochondrial membrane | 2.3.1.23 | TAZ1 | 22345606
MLCL (2-18:1, 3-16:0, 4-18:1):PC (1-18:1, 2-18:1) acyltransferase, mitochondrial membrane | monolysocardiolipin (2-18:1, 3-16:0, 4-18:1) + phosphatidylcholine (1-18:1, 2-18:1) <=> 1-acylglycerophosphocholine (18:1) + cardiolipin (1-18:1, 2-18:1, 3-16:0, 4-18:1) | mitochondrial membrane | 2.3.1.23 | TAZ1 | 22345606
MLCL (2-18:1, 3-16:1, 4-18:1):PC (1-18:1, 2-16:1) acyltransferase, mitochondrial membrane | monolysocardiolipin (2-18:1, 3-16:1, 4-18:1) + phosphatidylcholine (1-18:1, 2-16:1) <=> cardiolipin (1-16:1, 2-18:1, 3-16:1, 4-18:1) + 1-acylglycerophosphocholine (18:1) | mitochondrial membrane | 2.3.1.23 | TAZ1 | 22345606
MLCL (2-18:1, 3-16:1, 4-18:1):PC (1-18:1, 2-18:1) acyltransferase, mitochondrial membrane | monolysocardiolipin (2-18:1, 3-16:1, 4-18:1) + phosphatidylcholine (1-18:1, 2-18:1) <=> 1-acylglycerophosphocholine (18:1) + cardiolipin (1-18:1, 2-18:1, 3-16:1, 4-18:1) | mitochondrial membrane | 2.3.1.23 | TAZ1 | 22345606
MLCL (1-16:0, 2-16:1, 4-16:1):PC (1-18:1, 2-16:1) acyltransferase, mitochondrial membrane | monolysocardiolipin (1-16:0, 2-16:1, 4-16:1) + phosphatidylcholine (1-18:1, 2-16:1) <=> cardiolipin (1-16:0, 2-16:1, 3-16:1, 4-16:1) + 1-acylglycerophosphocholine (18:1) | mitochondrial membrane | 2.3.1.23 | TAZ1 | 22345606
MLCL (1-16:0, 2-16:1, 4-16:1):PC (1-18:1, 2-18:1) acyltransferase, mitochondrial membrane | monolysocardiolipin (1-16:0, 2-16:1, 4-16:1) + phosphatidylcholine (1-18:1, 2-18:1) <=> cardiolipin (1-16:0, 2-16:1, 3-18:1, 4-16:1) + 1-acylglycerophosphocholine (18:1) | mitochondrial membrane | 2.3.1.23 | TAZ1 | 22345606
MLCL (1-16:0, 2-16:1, 4-18:1):PC (1-18:1, 2-16:1) acyltransferase, mitochondrial membrane | monolysocardiolipin (1-16:0, 2-16:1, 4-18:1) + phosphatidylcholine (1-18:1, 2-16:1) <=> cardiolipin (1-16:0, 2-16:1, 3-16:1, 4-18:1) + 1-acylglycerophosphocholine (18:1) | mitochondrial membrane | 2.3.1.23 | TAZ1 | 22345606
MLCL (1-16:0, 2-16:1, 4-18:1):PC (1-18:1, 2-18:1) acyltransferase, mitochondrial membrane | monolysocardiolipin (1-16:0, 2-16:1, 4-18:1) + phosphatidylcholine (1-18:1, 2-18:1) <=> 1-acylglycerophosphocholine (18:1) + cardiolipin (1-16:0, 2-16:1, 3-18:1, 4-18:1) | mitochondrial membrane | 2.3.1.23 | TAZ1 | 22345606
MLCL (1-16:1, 2-16:1, 4-16:1):PC (1-18:1, 2-18:1) acyltransferase, mitochondrial membrane | monolysocardiolipin (1-16:1, 2-16:1, 4-16:1) + phosphatidylcholine (1-18:1, 2-18:1) <=> cardiolipin (1-16:1, 2-16:1, 3-18:1, 4-16:1) + 1-acylglycerophosphocholine (18:1) | mitochondrial membrane | 2.3.1.23 | TAZ1 | 22345606
MLCL (1-16:1, 2-16:1, 4-18:1):PC (1-18:1, 2-16:1) acyltransferase, mitochondrial membrane | monolysocardiolipin (1-16:1, 2-16:1, 4-18:1) + phosphatidylcholine (1-18:1, 2-16:1) <=> cardiolipin (1-16:1, 2-16:1, 3-16:1, 4-18:1) + 1-acylglycerophosphocholine (18:1) | mitochondrial membrane | 2.3.1.23 | TAZ1 | 22345606
MLCL (1-16:1, 2-16:1, 4-18:1):PC (1-18:1, 2-18:1) acyltransferase, mitochondrial membrane | monolysocardiolipin (1-16:1, 2-16:1, 4-18:1) + phosphatidylcholine (1-18:1, 2-18:1) <=> 1-acylglycerophosphocholine (18:1) + cardiolipin (1-16:1, 2-16:1, 3-18:1, 4-18:1) | mitochondrial membrane | 2.3.1.23 | TAZ1 | 22345606
MLCL (1-18:0, 2-16:1, 4-16:1):PC (1-18:1, 2-16:1) acyltransferase, mitochondrial membrane | monolysocardiolipin (1-18:0, 2-16:1, 4-16:1) + phosphatidylcholine (1-18:1, 2-16:1) <=> cardiolipin (1-18:0, 2-16:1, 3-16:1, 4-16:1) + 1-acylglycerophosphocholine (18:1) | mitochondrial membrane | 2.3.1.23 | TAZ1 | 22345606
MLCL (1-18:0, 2-16:1, 4-16:1):PC (1-18:1, 2-18:1) acyltransferase, mitochondrial membrane | monolysocardiolipin (1-18:0, 2-16:1, 4-16:1) + phosphatidylcholine (1-18:1, 2-18:1) <=> cardiolipin (1-18:0, 2-16:1, 3-18:1, 4-16:1) + 1-acylglycerophosphocholine (18:1) | mitochondrial membrane | 2.3.1.23 | TAZ1 | 22345606
MLCL (1-18:0, 2-16:1, 4-18:1):PC (1-18:1, 2-16:1) acyltransferase, mitochondrial membrane | monolysocardiolipin (1-18:0, 2-16:1, 4-18:1) + phosphatidylcholine (1-18:1, 2-16:1) <=> cardiolipin (1-18:0, 2-16:1, 3-16:1, 4-18:1) + 1-acylglycerophosphocholine (18:1) | mitochondrial membrane | 2.3.1.23 | TAZ1 | 22345606
MLCL (1-18:0, 2-16:1, 4-18:1):PC (1-18:1, 2-18:1) acyltransferase, mitochondrial membrane | monolysocardiolipin (1-18:0, 2-16:1, 4-18:1) + phosphatidylcholine (1-18:1, 2-18:1) <=> 1-acylglycerophosphocholine (18:1) + cardiolipin (1-18:0, 2-16:1, 3-18:1, 4-18:1) | mitochondrial membrane | 2.3.1.23 | TAZ1 | 22345606
MLCL (1-18:1, 2-16:1, 4-16:1):PC (1-18:1, 2-16:1) acyltransferase, mitochondrial membrane | monolysocardiolipin (1-18:1, 2-16:1, 4-16:1) + phosphatidylcholine (1-18:1, 2-16:1) <=> cardiolipin (1-18:1, 2-16:1, 3-16:1, 4-16:1) + 1-acylglycerophosphocholine (18:1) | mitochondrial membrane | 2.3.1.23 | TAZ1 | 22345606
MLCL (1-18:1, 2-16:1, 4-16:1):PC (1-18:1, 2-18:1) acyltransferase, mitochondrial membrane | monolysocardiolipin (1-18:1, 2-16:1, 4-16:1) + phosphatidylcholine (1-18:1, 2-18:1) <=> cardiolipin (1-18:1, 2-16:1, 3-18:1, 4-16:1) + 1-acylglycerophosphocholine (18:1) | mitochondrial membrane | 2.3.1.23 | TAZ1 | 22345606
MLCL (1-18:1, 2-16:1, 4-18:1):PC (1-18:1, 2-16:1) acyltransferase, mitochondrial membrane | monolysocardiolipin (1-18:1, 2-16:1, 4-18:1) + phosphatidylcholine (1-18:1, 2-16:1) <=> cardiolipin (1-18:1, 2-16:1, 3-16:1, 4-18:1) + 1-acylglycerophosphocholine (18:1) | mitochondrial membrane | 2.3.1.23 | TAZ1 | 22345606
MLCL (1-18:1, 2-16:1, 4-18:1):PC (1-18:1, 2-18:1) acyltransferase, mitochondrial membrane | monolysocardiolipin (1-18:1, 2-16:1, 4-18:1) + phosphatidylcholine (1-18:1, 2-18:1) <=> 1-acylglycerophosphocholine (18:1) + cardiolipin (1-18:1, 2-16:1, 3-18:1, 4-18:1) | mitochondrial membrane | 2.3.1.23 | TAZ1 | 22345606
MLCL (1-16:0, 2-18:1, 4-16:1):PC (1-18:1, 2-16:1) acyltransferase, mitochondrial membrane | monolysocardiolipin (1-16:0, 2-18:1, 4-16:1) + phosphatidylcholine (1-18:1, 2-16:1) <=> cardiolipin (1-16:0, 2-18:1, 3-16:1, 4-16:1) + 1-acylglycerophosphocholine (18:1) | mitochondrial membrane | 2.3.1.23 | TAZ1 | 22345606
MLCL (1-16:0, 2-18:1, 4-16:1):PC (1-18:1, 2-18:1) acyltransferase, mitochondrial membrane | monolysocardiolipin (1-16:0, 2-18:1, 4-16:1) + phosphatidylcholine (1-18:1, 2-18:1) <=> cardiolipin (1-16:0, 2-18:1, 3-18:1, 4-16:1) + 1-acylglycerophosphocholine (18:1) | mitochondrial membrane | 2.3.1.23 | TAZ1 | 22345606
MLCL (1-16:0, 2-18:1, 4-18:1):PC (1-18:1, 2-16:1) acyltransferase, mitochondrial membrane | monolysocardiolipin (1-16:0, 2-18:1, 4-18:1) + phosphatidylcholine (1-18:1, 2-16:1) <=> cardiolipin (1-16:0, 2-18:1, 3-16:1, 4-18:1) + 1-acylglycerophosphocholine (18:1) | mitochondrial membrane | 2.3.1.23 | TAZ1 | 22345606
MLCL (1-16:0, 2-18:1, 4-18:1):PC (1-18:1, 2-18:1) acyltransferase, mitochondrial membrane | monolysocardiolipin (1-16:0, 2-18:1, 4-18:1) + phosphatidylcholine (1-18:1, 2-18:1) <=> 1-acylglycerophosphocholine (18:1) + cardiolipin (1-16:0, 2-18:1, 3-18:1, 4-18:1) | mitochondrial membrane | 2.3.1.23 | TAZ1 | 22345606
MLCL (1-16:1, 2-18:1, 4-16:1):PC (1-18:1, 2-16:1) acyltransferase, mitochondrial membrane | monolysocardiolipin (1-16:1, 2-18:1, 4-16:1) + phosphatidylcholine (1-18:1, 2-16:1) <=> cardiolipin (1-16:1, 2-18:1, 3-16:1, 4-16:1) + 1-acylglycerophosphocholine (18:1) | mitochondrial membrane | 2.3.1.23 | TAZ1 | 22345606
MLCL (1-16:1, 2-18:1, 4-16:1):PC (1-18:1, 2-18:1) acyltransferase, mitochondrial membrane | monolysocardiolipin (1-16:1, 2-18:1, 4-16:1) + phosphatidylcholine (1-18:1, 2-18:1) <=> cardiolipin (1-16:1, 2-18:1, 3-18:1, 4-16:1) + 1-acylglycerophosphocholine (18:1) | mitochondrial membrane | 2.3.1.23 | TAZ1 | 22345606
MLCL (1-16:1, 2-18:1, 4-18:1):PC (1-18:1, 2-16:1) acyltransferase, mitochondrial membrane | monolysocardiolipin (1-16:1, 2-18:1, 4-18:1) + phosphatidylcholine (1-18:1, 2-16:1) <=> cardiolipin (1-16:1, 2-18:1, 3-16:1, 4-18:1) + 1-acylglycerophosphocholine (18:1) | mitochondrial membrane | 2.3.1.23 | TAZ1 | 22345606
MLCL (1-16:1, 2-18:1, 4-18:1):PC (1-18:1, 2-18:1) acyltransferase, mitochondrial membrane | monolysocardiolipin (1-16:1, 2-18:1, 4-18:1) + phosphatidylcholine (1-18:1, 2-18:1) <=> 1-acylglycerophosphocholine (18:1) + cardiolipin (1-16:1, 2-18:1, 3-18:1, 4-18:1) | mitochondrial membrane | 2.3.1.23 | TAZ1 | 22345606
lysoPC acyltransferase (1-18:1, 2-16:1), mitochondrial membrane | 1-acylglycerophosphocholine (18:1) + palmitoleoyl-CoA(4-) => phosphatidylcholine (1-18:1, 2-16:1) + CoA | mitochondrial membrane | - | - | -
lysoPC acyltransferase (1-18:1, 2-18:1), mitochondrial membrane | 1-acylglycerophosphocholine (18:1) + oleoyl-CoA => phosphatidylcholine (1-18:1, 2-18:1) + CoA | mitochondrial membrane | - | - | -
MLCL (1-16:1, 2-18:1, 4-18:1):PC (1-16:0, 2-18:1) acyltransferase, mitochondrial membrane | monolysocardiolipin (1-16:1, 2-18:1, 4-18:1) + phosphatidylcholine (1-16:0, 2-18:1) <=> 1-acylglycerophosphocholine (16:0) + cardiolipin (1-16:1, 2-18:1, 3-18:1, 4-18:1) | mitochondrial membrane | 2.3.1.23 | TAZ1 | 22345606
MLCL (2-16:1, 3-16:1, 4-16:1):PC (1-16:0, 2-18:1) acyltransferase, mitochondrial membrane | monolysocardiolipin (2-16:1, 3-16:1, 4-16:1) + phosphatidylcholine (1-16:0, 2-18:1) <=> cardiolipin (1-18:1, 2-16:1, 3-16:1, 4-16:1) + 1-acylglycerophosphocholine (16:0) | mitochondrial membrane | 2.3.1.23 | TAZ1 | 22345606
MLCL (2-16:1, 3-18:0, 4-16:1):PC (1-16:0, 2-16:1) acyltransferase, mitochondrial membrane | monolysocardiolipin (2-16:1, 3-18:0, 4-16:1) + phosphatidylcholine (1-16:0, 2-16:1) <=> cardiolipin (1-16:1, 2-16:1, 3-18:0, 4-16:1) + 1-acylglycerophosphocholine (16:0) | mitochondrial membrane | 2.3.1.23 | TAZ1 | 22345606
MLCL (2-16:1, 3-18:0, 4-16:1):PC (1-16:0, 2-18:1) acyltransferase, mitochondrial membrane | monolysocardiolipin (2-16:1, 3-18:0, 4-16:1) + phosphatidylcholine (1-16:0, 2-18:1) <=> cardiolipin (1-18:1, 2-16:1, 3-18:0, 4-16:1) + 1-acylglycerophosphocholine (16:0) | mitochondrial membrane | 2.3.1.23 | TAZ1 | 22345606
MLCL (2-16:1, 3-18:1, 4-16:1):PC (1-16:0, 2-16:1) acyltransferase, mitochondrial membrane | monolysocardiolipin (2-16:1, 3-18:1, 4-16:1) + phosphatidylcholine (1-16:0, 2-16:1) <=> cardiolipin (1-16:1, 2-16:1, 3-18:1, 4-16:1) + 1-acylglycerophosphocholine (16:0) | mitochondrial membrane | 2.3.1.23 | TAZ1 | 22345606
MLCL (2-16:1, 3-18:1, 4-16:1):PC (1-16:0, 2-18:1) acyltransferase, mitochondrial membrane | monolysocardiolipin (2-16:1, 3-18:1, 4-16:1) + phosphatidylcholine (1-16:0, 2-18:1) <=> cardiolipin (1-18:1, 2-16:1, 3-18:1, 4-16:1) + 1-acylglycerophosphocholine (16:0) | mitochondrial membrane | 2.3.1.23 | TAZ1 | 22345606
MLCL (2-16:1, 3-16:0, 4-18:1):PC (1-16:0, 2-16:1) acyltransferase, mitochondrial membrane | monolysocardiolipin (2-16:1, 3-16:0, 4-18:1) + phosphatidylcholine (1-16:0, 2-16:1) <=> cardiolipin (1-16:1, 2-16:1, 3-16:0, 4-18:1) + 1-acylglycerophosphocholine (16:0) | mitochondrial membrane | 2.3.1.23 | TAZ1 | 22345606
MLCL (2-16:1, 3-16:0, 4-18:1):PC (1-16:0, 2-18:1) acyltransferase, mitochondrial membrane | monolysocardiolipin (2-16:1, 3-16:0, 4-18:1) + phosphatidylcholine (1-16:0, 2-18:1) <=> cardiolipin (1-18:1, 2-16:1, 3-16:0, 4-18:1) + 1-acylglycerophosphocholine (16:0) | mitochondrial membrane | 2.3.1.23 | TAZ1 | 22345606
MLCL (2-16:1, 3-16:1, 4-18:1):PC (1-16:0, 2-16:1) acyltransferase, mitochondrial membrane | monolysocardiolipin (2-16:1, 3-16:1, 4-18:1) + phosphatidylcholine (1-16:0, 2-16:1) <=> cardiolipin (1-16:1, 2-16:1, 3-16:1, 4-18:1) + 1-acylglycerophosphocholine (16:0) | mitochondrial membrane | 2.3.1.23 | TAZ1 | 22345606
MLCL (2-16:1, 3-16:1, 4-18:1):PC (1-16:0, 2-18:1) acyltransferase, mitochondrial membrane | monolysocardiolipin (2-16:1, 3-16:1, 4-18:1) + phosphatidylcholine (1-16:0, 2-18:1) <=> cardiolipin (1-18:1, 2-16:1, 3-16:1, 4-18:1) + 1-acylglycerophosphocholine (16:0) | mitochondrial membrane | 2.3.1.23 | TAZ1 | 22345606
MLCL (2-18:1, 3-16:0, 4-16:1):PC (1-16:0, 2-16:1) acyltransferase, mitochondrial membrane | monolysocardiolipin (2-18:1, 3-16:0, 4-16:1) + phosphatidylcholine (1-16:0, 2-16:1) <=> cardiolipin (1-16:1, 2-18:1, 3-16:0, 4-16:1) + 1-acylglycerophosphocholine (16:0) | mitochondrial membrane | 2.3.1.23 | TAZ1 | 22345606
MLCL (2-18:1, 3-16:0, 4-16:1):PC (1-16:0, 2-18:1) acyltransferase, mitochondrial membrane | monolysocardiolipin (2-18:1, 3-16:0, 4-16:1) + phosphatidylcholine (1-16:0, 2-18:1) <=> 1-acylglycerophosphocholine (16:0) + cardiolipin (1-18:1, 2-18:1, 3-16:0, 4-16:1) | mitochondrial membrane | 2.3.1.23 | TAZ1 | 22345606
MLCL (2-18:1, 3-16:1, 4-16:1):PC (1-16:0, 2-16:1) acyltransferase, mitochondrial membrane | monolysocardiolipin (2-18:1, 3-16:1, 4-16:1) + phosphatidylcholine (1-16:0, 2-16:1) <=> cardiolipin (1-16:1, 2-18:1, 3-16:1, 4-16:1) + 1-acylglycerophosphocholine (16:0) | mitochondrial membrane | 2.3.1.23 | TAZ1 | 22345606
MLCL (2-18:1, 3-16:1, 4-16:1):PC (1-16:0, 2-18:1) acyltransferase, mitochondrial membrane | monolysocardiolipin (2-18:1, 3-16:1, 4-16:1) + phosphatidylcholine (1-16:0, 2-18:1) <=> 1-acylglycerophosphocholine (16:0) + cardiolipin (1-18:1, 2-18:1, 3-16:1, 4-16:1) | mitochondrial membrane | 2.3.1.23 | TAZ1 | 22345606
MLCL (2-18:1, 3-18:0, 4-16:1):PC (1-16:0, 2-16:1) acyltransferase, mitochondrial membrane | monolysocardiolipin (2-18:1, 3-18:0, 4-16:1) + phosphatidylcholine (1-16:0, 2-16:1) <=> cardiolipin (1-16:1, 2-18:1, 3-18:0, 4-16:1) + 1-acylglycerophosphocholine (16:0) | mitochondrial membrane | 2.3.1.23 | TAZ1 | 22345606
MLCL (2-18:1, 3-18:0, 4-16:1):PC (1-16:0, 2-18:1) acyltransferase, mitochondrial membrane | monolysocardiolipin (2-18:1, 3-18:0, 4-16:1) + phosphatidylcholine (1-16:0, 2-18:1) <=> 1-acylglycerophosphocholine (16:0) + cardiolipin (1-18:1, 2-18:1, 3-18:0, 4-16:1) | mitochondrial membrane | 2.3.1.23 | TAZ1 | 22345606
MLCL (2-18:1, 3-18:1, 4-16:1):PC (1-16:0, 2-16:1) acyltransferase, mitochondrial membrane | monolysocardiolipin (2-18:1, 3-18:1, 4-16:1) + phosphatidylcholine (1-16:0, 2-16:1) <=> cardiolipin (1-16:1, 2-18:1, 3-18:1, 4-16:1) + 1-acylglycerophosphocholine (16:0) | mitochondrial membrane | 2.3.1.23 | TAZ1 | 22345606
MLCL (2-18:1, 3-18:1, 4-16:1):PC (1-16:0, 2-18:1) acyltransferase, mitochondrial membrane | monolysocardiolipin (2-18:1, 3-18:1, 4-16:1) + phosphatidylcholine (1-16:0, 2-18:1) <=> 1-acylglycerophosphocholine (16:0) + cardiolipin (1-18:1, 2-18:1, 3-18:1, 4-16:1) | mitochondrial membrane | 2.3.1.23 | TAZ1 | 22345606
MLCL (2-18:1, 3-16:0, 4-18:1):PC (1-16:0, 2-16:1) acyltransferase, mitochondrial membrane | monolysocardiolipin (2-18:1, 3-16:0, 4-18:1) + phosphatidylcholine (1-16:0, 2-16:1) <=> cardiolipin (1-16:1, 2-18:1, 3-16:0, 4-18:1) + 1-acylglycerophosphocholine (16:0) | mitochondrial membrane | 2.3.1.23 | TAZ1 | 22345606
MLCL (2-18:1, 3-16:0, 4-18:1):PC (1-16:0, 2-18:1) acyltransferase, mitochondrial membrane | monolysocardiolipin (2-18:1, 3-16:0, 4-18:1) + phosphatidylcholine (1-16:0, 2-18:1) <=> 1-acylglycerophosphocholine (16:0) + cardiolipin (1-18:1, 2-18:1, 3-16:0, 4-18:1) | mitochondrial membrane | 2.3.1.23 | TAZ1 | 22345606
MLCL (2-18:1, 3-16:1, 4-18:1):PC (1-16:0, 2-16:1) acyltransferase, mitochondrial membrane | monolysocardiolipin (2-18:1, 3-16:1, 4-18:1) + phosphatidylcholine (1-16:0, 2-16:1) <=> cardiolipin (1-16:1, 2-18:1, 3-16:1, 4-18:1) + 1-acylglycerophosphocholine (16:0) | mitochondrial membrane | 2.3.1.23 | TAZ1 | 22345606
MLCL (2-18:1, 3-16:1, 4-18:1):PC (1-16:0, 2-18:1) acyltransferase, mitochondrial membrane | monolysocardiolipin (2-18:1, 3-16:1, 4-18:1) + phosphatidylcholine (1-16:0, 2-18:1) <=> 1-acylglycerophosphocholine (16:0) + cardiolipin (1-18:1, 2-18:1, 3-16:1, 4-18:1) | mitochondrial membrane | 2.3.1.23 | TAZ1 | 22345606
MLCL (1-16:0, 2-16:1, 4-16:1):PC (1-16:0, 2-16:1) acyltransferase, mitochondrial membrane | monolysocardiolipin (1-16:0, 2-16:1, 4-16:1) + phosphatidylcholine (1-16:0, 2-16:1) <=> cardiolipin (1-16:0, 2-16:1, 3-16:1, 4-16:1) + 1-acylglycerophosphocholine (16:0) | mitochondrial membrane | 2.3.1.23 | TAZ1 | 22345606
MLCL (1-16:0, 2-16:1, 4-16:1):PC (1-16:0, 2-18:1) acyltransferase, mitochondrial membrane | monolysocardiolipin (1-16:0, 2-16:1, 4-16:1) + phosphatidylcholine (1-16:0, 2-18:1) <=> cardiolipin (1-16:0, 2-16:1, 3-18:1, 4-16:1) + 1-acylglycerophosphocholine (16:0) | mitochondrial membrane | 2.3.1.23 | TAZ1 | 22345606
MLCL (1-16:0, 2-16:1, 4-18:1):PC (1-16:0, 2-16:1) acyltransferase, mitochondrial membrane | monolysocardiolipin (1-16:0, 2-16:1, 4-18:1) + phosphatidylcholine (1-16:0, 2-16:1) <=> cardiolipin (1-16:0, 2-16:1, 3-16:1, 4-18:1) + 1-acylglycerophosphocholine (16:0) | mitochondrial membrane | 2.3.1.23 | TAZ1 | 22345606
MLCL (1-16:0, 2-16:1, 4-18:1):PC (1-16:0, 2-18:1) acyltransferase, mitochondrial membrane | monolysocardiolipin (1-16:0, 2-16:1, 4-18:1) + phosphatidylcholine (1-16:0, 2-18:1) <=> 1-acylglycerophosphocholine (16:0) + cardiolipin (1-16:0, 2-16:1, 3-18:1, 4-18:1) | mitochondrial membrane | 2.3.1.23 | TAZ1 | 22345606
MLCL (1-16:1, 2-16:1, 4-16:1):PC (1-16:0, 2-18:1) acyltransferase, mitochondrial membrane | monolysocardiolipin (1-16:1, 2-16:1, 4-16:1) + phosphatidylcholine (1-16:0, 2-18:1) <=> cardiolipin (1-16:1, 2-16:1, 3-18:1, 4-16:1) + 1-acylglycerophosphocholine (16:0) | mitochondrial membrane | 2.3.1.23 | TAZ1 | 22345606
MLCL (1-16:1, 2-16:1, 4-18:1):PC (1-16:0, 2-16:1) acyltransferase, mitochondrial membrane | monolysocardiolipin (1-16:1, 2-16:1, 4-18:1) + phosphatidylcholine (1-16:0, 2-16:1) <=> cardiolipin (1-16:1, 2-16:1, 3-16:1, 4-18:1) + 1-acylglycerophosphocholine (16:0) | mitochondrial membrane | 2.3.1.23 | TAZ1 | 22345606
MLCL (1-16:1, 2-16:1, 4-18:1):PC (1-16:0, 2-18:1) acyltransferase, mitochondrial membrane | monolysocardiolipin (1-16:1, 2-16:1, 4-18:1) + phosphatidylcholine (1-16:0, 2-18:1) <=> 1-acylglycerophosphocholine (16:0) + cardiolipin (1-16:1, 2-16:1, 3-18:1, 4-18:1) | mitochondrial membrane | 2.3.1.23 | TAZ1 | 22345606
MLCL (1-18:0, 2-16:1, 4-16:1):PC (1-16:0, 2-16:1) acyltransferase, mitochondrial membrane | monolysocardiolipin (1-18:0, 2-16:1, 4-16:1) + phosphatidylcholine (1-16:0, 2-16:1) <=> cardiolipin (1-18:0, 2-16:1, 3-16:1, 4-16:1) + 1-acylglycerophosphocholine (16:0) | mitochondrial membrane | 2.3.1.23 | TAZ1 | 22345606

Subsystem: Glycerophospholipid metabolism